One subsystem of SRR9205822.asm1 (Gibbons-Lab/2021_microbiome_course_data), a genome-scale metabolic model of an organism or community that the file does not name: 17 reactions and 8 genes.
The model file names no subsystems; reactions are grouped by the subsystem or pathway that their identifiers have in BiGG, VMH, KEGG or MetaCyc, so a group may be only a fragment of its pathway.

reaction | equation | compartment | EC | gene rule | PMID
Ampicilin  transport out via proton antiport TtgABC system  cytoplasmexternal | Ampicillin [cytosol] + H+ [periplasm] => Ampicillin [extracellular space] + H+ [cytosol] | several | - | k141_35_8 or (k141_63_302 and k141_92_85 and k141_92_86) | -
Ampicilin  transport out via proton antiport TtgABC system  periplasmexternal | Ampicillin [periplasm] + H+ [periplasm] => Ampicillin [extracellular space] + H+ [cytosol] | several | - | k141_35_8 or (k141_63_302 and k141_92_85 and k141_92_86) | -
Chloramphenicol extrusion | Chloramphenicol [cytosol] + H+ [periplasm] => Chloramphenicol [extracellular space] + H+ [cytosol] | several | - | k141_35_8 or (k141_63_302 and k141_92_85 and k141_92_86) | -
Chloramphenicol extrusion via ABC system | ATP [cytosol] + Chloramphenicol [cytosol] + H2O [cytosol] => ADP [cytosol] + Chloramphenicol [extracellular space] + H+ [cytosol] + Phosphate [cytosol] | several | - | k141_9_225 | -
Formaldehyde extrusion pump | Formaldehyde [cytosol] + H+ [periplasm] => Formaldehyde [extracellular space] + H+ [cytosol] | several | - | k141_93_46 and k141_9_18 | -
Indole transport out via proton antiport  cytosolexternal | H+ [periplasm] + Indole [cytosol] => H+ [cytosol] + Indole [extracellular space] | several | - | k141_35_8 or (k141_63_302 and k141_92_85 and k141_92_86) | -
Indole transport out via proton antiport  periplasmexternal | H+ [periplasm] + Indole [periplasm] => H+ [cytosol] + Indole [extracellular space] | several | - | k141_35_8 or (k141_63_302 and k141_92_85 and k141_92_86) | -
M xylene  transport out via proton antiport  cytosolexternal | H+ [periplasm] + M-Xylene [cytosol] => H+ [cytosol] + M-Xylene [extracellular space] | several | - | k141_35_8 or (k141_63_302 and k141_92_85 and k141_92_86) | -
M xylene transport out via proton antiport  periplasmexternal | H+ [periplasm] + M-Xylene [periplasm] => H+ [cytosol] + M-Xylene [extracellular space] | several | - | k141_35_8 or (k141_63_302 and k141_92_85 and k141_92_86) | -
Phenylethanol extrusiont via ABC system | ATP [cytosol] + H2O [cytosol] + Phenylethyl alcohol [cytosol] => ADP [cytosol] + H+ [cytosol] + Phenylethyl alcohol [extracellular space] + Phosphate [cytosol] | several | - | k141_9_225 | -
P xylene  transport out via proton antiport  cytosolexternal | H+ [periplasm] + P-methyltoluene [cytosol] => H+ [cytosol] + P-methyltoluene [extracellular space] | several | - | k141_35_8 or (k141_63_302 and k141_92_85 and k141_92_86) | -
P xylene transport out via proton antiport  periplasmexternal | H+ [periplasm] + P-methyltoluene [periplasm] => H+ [cytosol] + P-methyltoluene [extracellular space] | several | - | k141_35_8 or (k141_63_302 and k141_92_85 and k141_92_86) | -
Toluene  transport out via proton antiport  cytosolexternal | H+ [periplasm] + Toluene [cytosol] => H+ [cytosol] + Toluene [extracellular space] | several | - | k141_35_8 or (k141_63_302 and k141_92_85 and k141_92_86) | -
Toluene  transport out via proton antiport  cytosolperiplasm | H+ [periplasm] + Toluene [cytosol] => H+ [cytosol] + Toluene [periplasm] | several | - | k141_92_67 | -
Toluene transport out via proton antiport  periplasmexternal | H+ [periplasm] + Toluene [periplasm] => H+ [cytosol] + Toluene [extracellular space] | several | - | k141_35_8 or (k141_63_302 and k141_92_85 and k141_92_86) | -
Tetracycline transport via TtgABC  system | H+ [periplasm] + Tetracycline [cytosol] => H+ [cytosol] + Tetracycline [extracellular space] | several | - | k141_35_8 or (k141_63_302 and k141_92_85 and k141_92_86) | -
Tetracycline Efflux  MSF | H+ [periplasm] + Tetracycline [cytosol] => H+ [cytosol] + Tetracycline [periplasm] | several | - | k141_92_67 | -

Genes: k141_35_8, k141_63_302, k141_92_85, k141_92_86, k141_9_225, k141_93_46, k141_9_18, k141_92_67

Subsystem: Transport, solvent extrusion